SRR9222117.asm1 (Gibbons-Lab/2021_microbiome_course_data): Nitrogen metabolism
Organism: an organism or community that the file does not name
14 reactions and 8 genes.
The model file names no subsystems; reactions are grouped by the subsystem or pathway that their identifiers have in BiGG, VMH, KEGG or MetaCyc, so a group may be only a fragment of its pathway.

- Allantoin + H2O → Allantoate + H+ in the cytosol. Allantoinase (EC 3.5.2.5), encoded by k141_178_37. Rhea 30819, 30820; MetaNetX MNXR95769.
- 2-Oxoglutarate + 2 Reduced ferredoxin + L-Glutamine + 2 H+ → 2 Oxidized ferredoxin + 2 L-Glutamate in the cytosol. L-glutamate ferredoxin oxidoreductase (EC 1.4.7.1), encoded by k141_58_18. KEGG R00021; MetaNetX MNXR100245.
- CO2 + H2O ⇌ Carbonic acid in the cytosol. Carboxylic acid dissociation, encoded by k141_155_54. MetaNetX MNXR138493.
- H+ + Nicotinamide adenine dinucleotide - reduced + 2 Nitric oxide → H2O + Nitrous oxide + Nicotinamide adenine dinucleotide in the cytosol. NADH:flavorubredoxin oxidoreductase (EC 1.7.1.14), encoded by k141_122_1 or k141_178_27. Rhea 29607, 29608; KEGG R02492; MetaNetX MNXR101954.
- H+ + Nitrous oxide + Nicotinamide adenine dinucleotide - reduced → H2O + Nitrogen + Nicotinamide adenine dinucleotide in the cytosol. Nitrous oxide reductase (nadh) (EC 1.7.99.6), encoded by k141_19_31. MetaNetX MNXR101796.
- Nicotinamide adenine dinucleotide - reduced + 2 Nitric oxide + 2 O2 → H+ + Nicotinamide adenine dinucleotide + 2 Nitrate in the cytosol. Nitric oxide dioxygenase (EC 1.14.12.17), encoded by k141_57_19. Rhea 19469, 19470; KEGG R05724; MetaNetX MNXR101996.
- 2 Reduced ferredoxin + 2 H+ + Nitrate → 2 Oxidized ferredoxin + H2O + Nitrite in the cytosol. Ferredoxin-nitrate reductase (EC 1.7.7.2), encoded by k141_157_84. KEGG R00791; MetaNetX MNXR101913.
- 5 H+ + 3 Nicotinamide adenine dinucleotide phosphate - reduced + Nitrite → 2 H2O + 3 Nicotinamide adenine dinucleotide phosphate + Ammonium in the cytosol. Nitrite Reductase (NADPH) (EC 1.7.1.4), encoded by k141_178_27. Rhea 24632, 24633; KEGG R00789; MetaNetX MNXR102063.
- 4 H+ + 3 Nicotinamide adenine dinucleotide - reduced + Nitrite → H2O + 3 Nicotinamide adenine dinucleotide + Ammonium hydroxide in the cytosol. Nitrite reductase (NADH), encoded by k141_178_27. MetaNetX MNXR102068.
- 4 H+ + 3 Nicotinamide adenine dinucleotide phosphate - reduced + Nitrite → H2O + 3 Nicotinamide adenine dinucleotide phosphate + Ammonium hydroxide in the cytosol. Nitrite reductase (NADPH) (EC 1.7.1.4), encoded by k141_178_27. MetaNetX MNXR102069.
- H+ + Nicotinamide adenine dinucleotide - reduced + Nitrate → H2O + Nicotinamide adenine dinucleotide + Nitrite in the cytosol. Nitrate reductase (NADH) (EC 1.7.1.1, 1.7.1.2), encoded by k141_157_84. Rhea 17913, 17914; KEGG R00794; MetaNetX MNXR101964.
- Nicotinamide adenine dinucleotide phosphate - reduced + 2 Nitric oxide + 2 O2 → H+ + Nicotinamide adenine dinucleotide phosphate + 2 Nitrate in the cytosol. Nitric oxide dioxygenase (EC 1.14.12.17), encoded by k141_57_19. Rhea 19465, 19466; KEGG R05725; MetaNetX MNXR101997.
- 2 H+ [periplasm] + Nitrite [periplasm] + 3 Ubiquinol-8 [cytosol] → 2 H2O [periplasm] + Ammonium [periplasm] + 3 Ubiquinone-8 [cytosol]. Nitrite Reductase (Ubiquinole-8, periplasm), no gene assigned. Rhea 29155, 29156; MetaNetX MNXR102064.
- H2O + 2 H+ + (-)-Ureidoglycolate → CO2 + Glyoxylate + 2 Ammonium in the cytosol. Ureidoglycolate hydrolase (EC 3.5.1.116, 3.5.3.19), no gene assigned. Rhea 19809, 19810; KEGG R00469; MetaNetX MNXR105091.

Genes: k141_178_37, k141_58_18, k141_155_54, k141_19_31, k141_157_84, k141_122_1, k141_178_27, k141_57_19